Nucleotide Metabolism in Alistipes senegalensis JC50
Subsystem of EMBL GEMs Alistipes senegalensis JC50, a genome-scale metabolic model of Alistipes senegalensis JC50. It holds 3 reactions and 3 genes.
The model file names no subsystems; reactions are grouped by the subsystem or pathway that their identifiers have in BiGG, VMH, KEGG or MetaCyc, so a group may be only a fragment of its pathway.

1. Adenylate kinase (Inorganic triphosphate) (ADK2), EC 2.7.4.3
   AMP + Inorganic triphosphate <=> ADP + Diphosphate  (cytosol)
   Genes: EXC72_RS09935

2. CMP deaminase (CMPDAi), EC 3.5.4.12
   CMP + H+ + H2O => Ammonium + UMP  (cytosol)
   Genes: EXC72_RS03740

3. CTP synthase  NH3 (CTPS1), EC 6.3.4.2
   ATP + Ammonium + UTP => ADP + CTP + 2 H+ + Phosphate  (cytosol)
   Genes: WP_019151006.1

Genes: EXC72_RS09935, EXC72_RS03740, WP_019151006.1